One subsystem of AGORA2 Escherichia coli P0304816 14, a genome-scale metabolic model of Escherichia coli P0304816 14, version 2.01: 3 reactions and 1 gene.

1. Myo-Inositol 1-Phosphatase, EC 3.1.3.25
   H2O + 1D-myo-inositol 1-phosphate(2-) → myo-inositol + phosphate  (cytosol)
   Genes: ECP030481614_RS09475

2. Myo-Inositol 3-Phosphatase, EC 3.1.3.25
   H2O + 1D-myo-inositol 3-phosphate(2-) → myo-inositol + phosphate  (cytosol)
   Genes: ECP030481614_RS09475

3. Myo-Inositol 4-Phosphatase, EC 3.1.3.25
   H2O + 1D-myo-inositol 4-phosphate(2-) → myo-inositol + phosphate  (cytosol)
   Genes: ECP030481614_RS09475

Subsystem: Inositol phosphate metabolism